3-hydroxypropanoate cycle in an organism or community that the file does not name
Subsystem of B_thetaiotaomicron_VPI5482 (cumbof/muODE), a genome-scale metabolic model of an organism or community that the file does not name. It holds 9 reactions and 13 genes.

reaction | equation | compartment | EC | gene rule | PMID
rxn00102_c0: carbonate hydro-lyase (carbon-dioxide-forming) | H+ + H2CO3 <=> CO2 + H2O | cytosol | 4.2.1.1 | NC_004663_1_4163 and (NC_004663_1_4164 or NC_004663_1_4165 or NC_004663_1_4169) and NC_004663_1_4170 | -
rxn00602_c0: (R)-Methylmalonyl-CoA CoA-carbonylmutase | L-methylmalonyl-CoA <=> Succinyl-CoA | cytosol | 5.4.99.2 | NC_004663_1_2146 and NC_004663_1_2147 | -
rxn01355_c0: Propanoyl-CoA:carbon-dioxide ligase (ADP-forming) | ATP + H2CO3 + Propionyl-CoA => H+ + ADP + Phosphate + D-methylmalonyl-CoA | cytosol | 6.4.1.3 | NC_004663_1_1487 or NC_004663_1_1729 or NC_004663_1_1966 | -
rxn01996_c0: Methylmalonyl-CoA epimerase | L-methylmalonyl-CoA <=> D-methylmalonyl-CoA | cytosol | 5.1.99.1 | - | -
rxn05321_c0: Acetyl-CoA carbon-dioxide ligase | Acetyl-CoA + carboxybiotin => Malonyl-CoA + BIOT | cytosol | 2.1.3.15 | - | -
rxn14157_c0: butanoyl-CoA:carbon-dioxide ligase (ADP-forming) | 4 H+ + ATP + H2CO3 + Butyryl-CoA => ADP + Phosphate + Ethylmalonyl-CoA | cytosol | 6.4.1.3 | NC_004663_1_1487 or NC_004663_1_1729 or NC_004663_1_1966 | -
rxn16149_c0: 3-hydroxypropionate:NADP+ oxidoreductase | H+ + NADPH + 3-Oxopropanoate => NADP + Hydracrylic acid | cytosol | 1.1.1.298 | NC_004663_1_417 | -
rxn06672_c0: biotin-carboxyl-carrier-protein:carbon-dioxide ligase (ADP-forming) | ATP + H2CO3 + Holo-[carboxylase] => H+ + ADP + Phosphate + Carboxybiotin-carboxyl-carrier protein | cytosol | 6.3.4.14 | NC_004663_1_1486 or NC_004663_1_1964 | -
rxn06673_c0: Acetyl-CoA:carbon-dioxide ligase (ADP-forming) | Acetyl-CoA + Carboxybiotin-carboxyl-carrier protein => Malonyl-CoA + Holo-[carboxylase] | cytosol | 2.1.3.15 | - | -